halo_metacycmodel_100 (Halo-GEM): reductive TCA cycle I
Organism: an organism that the file does not name
9 reactions and 13 genes.

1. fumarase;fumarate hydratase;fumarase C;fumarase A;fumarase B, EC 4.2.1.2
   (S)-malate <-> fumarate + H2O  (system)
   Genes: TD01GL001658 or TD01GL001890

2. fumarate reductase, EC 1.3.5.4
   fumarate + MQH2 <-> Menaquinones + succinate  (system)
   Genes: TD01GL002096 or TD01GL002097

3. succinyl-CoA synthetase (ADP-forming);succinate-CoA ligase;Succinyl-CoA ligase;succinyl-CoA ligase, EC 6.2.1.5
   ATP + CoA + succinate <-> ADP + phosphate + succinyl-CoA  (system)
   Genes: TD01GL001061 or TD01GL001062

4. citrate hydro-lyase;citrate dehydratase;citrate hydro-lyase (cis-aconitate-forming);aconitase;aconitate hydratase;Cytoplasmic aconitate hydratase
   citrate <-> cis-aconitate + H2O  (system)
   Genes: TD01GL001250 or TD01GL001686 or TD01GL003213

5. D-threo-isocitrate hydro-lyase (cis-aconitate-forming);aconitate hydratase;aconitase
   cis-aconitate + H2O <-> D-threo-isocitrate  (system)
   Genes: TD01GL001686 or TD01GL003213

6. isocitrate dehydrogenase;NADP-dependent isocitrate dehydrogenase;NADP+-dependent isocitrate dehydrogenase, EC 1.1.1.42
   NADP+ + D-threo-isocitrate <-> 2-oxoglutarate + CO2 + NADPH  (system)
   Genes: TD01GL001107

7. phosphoenolpyruvate synthetase;pyruvate, water dikinase, EC 2.7.9.2
   ATP + pyruvate + H2O <-> AMP + phosphoenolpyruvate + 2 H+ + phosphate  (system)
   Genes: TD01GL001683

8. phosphoenolpyruvate carboxylase, EC 4.1.1.31
   hydrogencarbonate + phosphoenolpyruvate -> oxaloacetate + phosphate  (system)
   Genes: TD01GL002218

9. malate dehydrogenase;malate dehydrogenase (NAD-linked);malate dehydrogenase (NAD), EC 1.1.1.37
   (S)-malate + NAD+ <-> NADH + oxaloacetate + H+  (system)
   Genes: TD01GL002551

Genes: TD01GL001658, TD01GL001890, TD01GL001686, TD01GL003213, TD01GL001250, TD01GL001107, TD01GL002096, TD01GL002097, TD01GL001061, TD01GL001062, TD01GL001683, TD01GL002218, TD01GL002551